Carbon fixation in photosynthetic organisms in an organism or community that the file does not name
Subsystem of PS_utrecht_gapfilled_RCH2-xylose (NJPBioInfoProjects/bf768_final_project_psimiae_database), a genome-scale metabolic model of an organism or community that the file does not name. It holds 4 reactions.
The model file names no subsystems; reactions are grouped by the subsystem or pathway that their identifiers have in BiGG, VMH, KEGG or MetaCyc, so a group may be only a fragment of its pathway.

reaction | equation | compartment | EC | gene rule | PMID
rxn00018_c0: 3-phospho-D-glycerate carboxy-lyase (dimerizing; D-ribulose-1,5-bisphosphate-forming) | 2 3-Phosphoglycerate + 2 H+ => CO2 + H2O + D-Ribulose 1,5-bisphosphate | cytosol | 4.1.1.39 | - | -
rxn01334_c0: Sedoheptulose 1,7-bisphosphate D-glyceraldehyde-3-phosphate-lyase | Sedoheptulose 1,7-bisphosphate => D-Erythrose4-phosphate + Glycerone-phosphate | cytosol | 4.1.2.-, 4.1.2.13 | - | -
rxn00785_c0: D-Fructose 6-phosphate:D-glyceraldehyde-3-phosphate glycolaldehyde transferase | D-Erythrose4-phosphate + D-Xylulose5-phosphate => D-fructose-6-phosphate + Glyceraldehyde3-phosphate | cytosol | 2.2.1.1 | - | -
rxn00548_c0: D-fructose-6-phosphate D-erythrose-4-phosphate-lyase (adding phosphate; acetyl-phosphate-forming) | Phosphate + D-fructose-6-phosphate => H2O + D-Erythrose4-phosphate + Acetylphosphate | cytosol | 4.1.2.22 | - | -